# Biosynthesis of secondary metabolites - Triplophysa rosa (part 3 of 3)
KEGG pathway tros01110
Organism: Triplophysa rosa (Eukaryotes > Animals > Fishes > Cypriniformes)
Projected from a reference pathway through KEGG orthologs, so not all of it need apply to this organism.

[Further reactions]
  Glutaryl-CoA <=> Crotonoyl-CoA. Glutaryl-CoA + Electron-transferring flavoprotein <=> Crotonoyl-CoA + Reduced electron-transferring flavoprotein + CO2 (R02488, EC 1.3.8.6). Catalysed by glutaryl-CoA dehydrogenase: gcdha (130557238).
  L-2-Aminoadipate 6-semialdehyde <=> N6-(L-1,3-Dicarboxypropyl)-L-lysine. N6-(L-1,3-Dicarboxypropyl)-L-lysine + NAD+ + H2O <=> L-Glutamate + L-2-Aminoadipate 6-semialdehyde + NADH + H+ (R02313, EC 1.5.1.9). Catalysed by alpha-aminoadipic semialdehyde synthase: aass (130551474).
  N6-(L-1,3-Dicarboxypropyl)-L-lysine <=> L-Lysine. N6-(L-1,3-Dicarboxypropyl)-L-lysine + NADP+ + H2O <=> L-Lysine + 2-Oxoglutarate + NADPH + H+ (R00716, EC 1.5.1.8). Catalysed by alpha-aminoadipic semialdehyde synthase: aass.
  L-2-Aminoadipate <=> L-2-Aminoadipate 6-semialdehyde. L-2-Aminoadipate 6-semialdehyde + NAD+ + H2O <=> L-2-Aminoadipate + NADH + H+ (R03102, EC 1.2.1.31). Catalysed by aldehyde dehydrogenase family 7 member A1: aldh7a1.
  L-2-Aminoadipate <=> L-2-Aminoadipate 6-semialdehyde. L-2-Aminoadipate 6-semialdehyde + NADP+ + H2O <=> L-2-Aminoadipate + NADPH + H+ (R03103, EC 1.2.1.31). Catalysed by aldehyde dehydrogenase family 7 member A1: aldh7a1.
  Cephalosporin C <=> (7R)-7-(5-Carboxy-5-oxopentanoyl)aminocephalosporinate. Cephalosporin C + H2O + Oxygen <=> (7R)-7-(5-Carboxy-5-oxopentanoyl)aminocephalosporinate + Ammonia + Hydrogen peroxide (R07400, EC 1.4.3.3). Catalysed by D-amino-acid oxidase: 130564729, 130564745.
  S-Adenosyl-L-methionine <=> S-Adenosylmethioninamine. S-Adenosyl-L-methionine + H+ <=> S-Adenosylmethioninamine + CO2 (R00178, EC 4.1.1.50). Catalysed by S-adenosylmethionine decarboxylase: amd1 (130566039).
  L-Arginine <=> Urea + L-Ornithine. L-Arginine + H2O <=> L-Ornithine + Urea (R00551, EC 3.5.3.1). Catalysed by arginase: arg2 (130558824), arg1 (130569105).
  L-Arginine <=> L-Citrulline. 2 L-Arginine + 4 Oxygen + 3 NADPH + 3 H+ <=> 2 Nitric oxide + 2 L-Citrulline + 3 NADP+ + 4 H2O (R00557, EC 1.14.13.39). Catalysed by nitric-oxide synthase, brain: nos1 (130568910); nitric-oxide synthase, inducible: nos2b (130565177), nos2a (130570441).
  Propanoyl-CoA <=> (S)-Methylmalonyl-CoA. ATP + Propanoyl-CoA + HCO3- <=> ADP + Orthophosphate + (S)-Methylmalonyl-CoA (R01859, EC 6.4.1.3). Catalysed by propionyl-CoA carboxylase alpha subunit: pcca (130552576); propionyl-CoA carboxylase beta subunit: pccb (130554030).
  Isocitrate <=> 2-Oxoglutarate. Isocitrate + NAD+ <=> 2-Oxoglutarate + CO2 + NADH + H+ (R00709, EC 1.1.1.41). Catalysed by isocitrate dehydrogenase (NAD+): idh3g (130544943), 130545147, idh3a (130551861), idh3b (130569990).
  Isocitrate <=> Oxalosuccinate. Isocitrate + NADP+ <=> Oxalosuccinate + NADPH + H+ (R01899, EC 1.1.1.42). Catalysed by isocitrate dehydrogenase: idh1 (130555516), idh2 (130563111).
  Oxalosuccinate <=> 2-Oxoglutarate. Oxalosuccinate <=> 2-Oxoglutarate + CO2 (R00268, EC 1.1.1.42). Catalysed by isocitrate dehydrogenase: idh1, idh2.
  (S)-Malate <=> Fumarate. (S)-Malate <=> Fumarate + H2O (R01082, EC 4.2.1.2). Catalysed by fumarate hydratase, class II: fh (130566251).
  D-Glucose 1-phosphate <=> alpha-D-Glucose 6-phosphate (R00959, EC 5.4.2.2). Catalysed by phosphoglucomutase: 130554382, pgm1 (130557325); phosphoglucomutase / phosphopentomutase: pgm2 (130552486).
  alpha-D-Glucose 6-phosphate <=> beta-D-Glucose 6-phosphate (R02739, EC 5.3.1.9). Catalysed by glucose-6-phosphate isomerase: gpia (130550813), gpib (130563313).
  beta-D-Glucose 6-phosphate <=> D-Glucono-1,5-lactone 6-phosphate. beta-D-Glucose 6-phosphate + NADP+ <=> D-Glucono-1,5-lactone 6-phosphate + NADPH + H+ (R02736, EC 1.1.1.363, 1.1.1.49). Catalysed by glucose-6-phosphate 1-dehydrogenase: g6pd (130545255); hexose-6-phosphate dehydrogenase: h6pd (130556666).
  D-Glucono-1,5-lactone 6-phosphate <=> 6-Phospho-D-gluconate. D-Glucono-1,5-lactone 6-phosphate + H2O <=> 6-Phospho-D-gluconate (R02035, EC 3.1.1.31). Catalysed by 6-phosphogluconolactonase: pgls (130562164); hexose-6-phosphate dehydrogenase: h6pd.
  6-Phospho-D-gluconate <=> D-Ribulose 5-phosphate. 6-Phospho-D-gluconate + NADP+ <=> D-Ribulose 5-phosphate + CO2 + NADPH + H+ (R01528, EC 1.1.1.44). Catalysed by 6-phosphogluconate dehydrogenase: pgd (130545531).
  6-Phospho-D-gluconate <=> D-Ribulose 5-phosphate. 6-Phospho-D-gluconate + NAD+ <=> D-Ribulose 5-phosphate + CO2 + NADH + H+ (R10221, EC 1.1.1.343). Catalysed by 6-phosphogluconate dehydrogenase: pgd.
  beta-D-Glucose 6-phosphate <=> D-Glucono-1,5-lactone 6-phosphate. beta-D-Glucose 6-phosphate + NAD+ <=> D-Glucono-1,5-lactone 6-phosphate + NADH + H+ (R10907, EC 1.1.1.363). Catalysed by glucose-6-phosphate 1-dehydrogenase: g6pd.
  alpha-D-Glucose 6-phosphate <=> beta-D-Fructose 6-phosphate (R02740, EC 5.3.1.9). Catalysed by glucose-6-phosphate isomerase: gpia, gpib.
  alpha-D-Glucose 6-phosphate <=> D-Fructose 6-phosphate (R13199, EC 5.3.1.9). Catalysed by glucose-6-phosphate isomerase: gpia, gpib.
  D-Glucose 1-phosphate <=> D-Glucose 6-phosphate (R08639, EC 5.4.2.2). Catalysed by phosphoglucomutase: 130554382, pgm1.
  D-Glucose 6-phosphate <=> D-Glucose. ATP + D-Glucose <=> ADP + D-Glucose 6-phosphate (R00299, EC 2.7.1.1, 2.7.1.2). Catalysed by hexokinase: hkdc1 (130558884), hk1 (130558885), hk2 (130568615); glucokinase: gck (130567946).
  D-Glucono-1,5-lactone <=> D-Gluconic acid. D-Glucono-1,5-lactone + H2O <=> D-Gluconic acid (R01519, EC 3.1.1.17). Catalysed by gluconolactonase: 130557305.
  D-Glucose 6-phosphate <=> D-Glucose. D-Glucose 6-phosphate + H2O <=> D-Glucose + Orthophosphate (R00303, EC 3.1.3.9). Catalysed by glucose-6-phosphatase: g6pc1a.2 (130569210), g6pc1a.1 (130569300), g6pc3 (130569557).
  D-Glucose 6-phosphate <=> D-Fructose 6-phosphate (R00771, EC 5.3.1.9). Catalysed by glucose-6-phosphate isomerase: gpia, gpib.
  D-Glucose 6-phosphate <=> 1D-myo-Inositol 3-phosphate (R07324, EC 5.5.1.4). Catalysed by myo-inositol-1-phosphate synthase: 130553859.
  1D-myo-Inositol 3-phosphate <=> myo-Inositol. 1D-myo-Inositol 3-phosphate + H2O <=> myo-Inositol + Orthophosphate (R01187, EC 3.1.3.25). Catalysed by myo-inositol-1(or 4)-monophosphatase: impa2 (130546984), impa1 (130553806).
  Starch <=> D-Glucose 1-phosphate. Starch + Orthophosphate <=> Amylose + D-Glucose 1-phosphate (R02111, EC 2.4.1.1). Catalysed by glycogen phosphorylase: pygl (130559122), pygmb (130559694), pygb (130560056), pygma (130570194); glycogen debranching enzyme: 130546868, agla (130554663).
  Starch <=> Maltose + Dextrin. Starch <=> Dextrin + Maltose (R02112, EC 3.2.1.1). Catalysed by alpha-amylase: amy2a (130554614).
  Maltodextrin <=> Maltose. Maltodextrin + H2O <=> Maltose (R11262, EC 3.2.1.1). Catalysed by alpha-amylase: amy2a.
  alpha,alpha-Trehalose <=> D-Glucose. alpha,alpha-Trehalose + H2O <=> 2 D-Glucose (R00010, EC 3.2.1.28). Catalysed by alpha,alpha-trehalase: treh (130562792).
  Succinate <=> Succinyl-CoA. GTP + Succinate + CoA <=> GDP + Orthophosphate + Succinyl-CoA (R00432, EC 6.2.1.4). Catalysed by succinyl-CoA synthetase alpha subunit: suclg1 (130552682); succinyl-CoA synthetase beta subunit: sucla2 (130557165), suclg2 (130571103).
  Succinate <=> Succinyl-CoA. ITP + Succinate + CoA <=> IDP + Orthophosphate + Succinyl-CoA (R00727, EC 6.2.1.4). Catalysed by succinyl-CoA synthetase alpha subunit: suclg1; succinyl-CoA synthetase beta subunit: sucla2, suclg2.
  Succinate <=> Fumarate. Quinone + Succinate <=> Hydroquinone + Fumarate (R02164, EC 1.3.5.1). Catalysed by succinate dehydrogenase (ubiquinone) flavoprotein subunit: sdha (130567461); succinate dehydrogenase (ubiquinone) iron-sulfur subunit: sdhb (130548789); succinate dehydrogenase (ubiquinone) cytochrome b560 subunit: sdhc (130555069); succinate dehydrogenase (ubiquinone) membrane anchor subunit: sdhdb (130565282).
  L-Threonine <=> Glycine. L-Threonine <=> Glycine + Acetaldehyde (R00751, EC 4.1.2.48). Catalysed by threonine aldolase: tha1 (130569062).
  L-Threonine <=> 2-Oxobutanoate. L-Threonine <=> 2-Oxobutanoate + Ammonia (R00996, EC 4.3.1.19). Catalysed by threonine dehydratase: 130559384; L-serine/L-threonine ammonia-lyase: 130560317, sdsl.
  Fe-coproporphyrin III <=> Coproporphyrin III. Fe-coproporphyrin III + 2 H+ <=> Coproporphyrin III + Fe2+ (R11329, EC 4.99.1.9). Catalysed by protoporphyrin/coproporphyrin ferrochelatase: fech.
  Aminofructose 6-phosphate <=> Iminoerythrose 4-phosphate. Aminofructose 6-phosphate + D-Ribose 5-phosphate <=> Iminoerythrose 4-phosphate + Sedoheptulose 7-phosphate (R06590, EC 2.2.1.1). Catalysed by transketolase: tkta, tktb.
  Cadaverine <=> 5-Aminopentanal. Cadaverine + H2O + Oxygen <=> 5-Aminopentanal + Ammonia + Hydrogen peroxide (R06740, EC 1.4.3.21). Catalysed by primary-amine oxidase: aoc2.
  AMP <=> ADP. ADP + H2O <=> AMP + Orthophosphate (R00122, EC 3.6.1.5). Catalysed by apyrase: entpd8, entpd3, entpd1.
  AMP <=> ADP. ATP + AMP <=> 2 ADP (R00127, EC 2.7.4.3). Catalysed by adenylate kinase: ak5l (130548891), ak8 (130551363), ak5 (130554872), ak4 (130557107), ak7b (130560690), ak2 (130566672), ak1 (130567434); adenylate kinase: ak6 (130571469); adenylate/nucleoside-diphosphate kinase: ak9.
  AMP <=> IMP. AMP + H2O <=> IMP + Ammonia (R00181, EC 3.5.4.6). Catalysed by AMP deaminase: ampd2a (130548740), ampd3a (130553885), ampd3b (130562427), ampd1 (130567676), ampd2b (130568421).
  IMP <=> 1-(5'-Phosphoribosyl)-5-formamido-4-imidazolecarboxamide. IMP + H2O <=> 1-(5'-Phosphoribosyl)-5-formamido-4-imidazolecarboxamide (R01127, EC 3.5.4.10). Catalysed by phosphoribosylaminoimidazolecarboxamide formyltransferase / IMP cyclohydrolase: atic (130552631).
  IMP <=> Xanthosine 5'-phosphate. IMP + NAD+ + H2O <=> Xanthosine 5'-phosphate + NADH + H+ (R01130, EC 1.1.1.205). Catalysed by IMP dehydrogenase: impdh1b (130547908), impdh1a (130562653), impdh2 (130567849).
  Xanthosine 5'-phosphate <=> Xanthine. Xanthosine 5'-phosphate + Diphosphate <=> Xanthine + 5-Phospho-alpha-D-ribose 1-diphosphate (R02142, EC 2.4.2.8). Catalysed by hypoxanthine phosphoribosyltransferase: hprt1l (130551991), hprt1 (130564195).
  Xanthosine 5'-phosphate <=> Xanthosine. Xanthosine 5'-phosphate + H2O <=> Xanthosine + Orthophosphate (R02719, EC 3.1.3.5). Catalysed by 5'-nucleotidase: 130546485, 130549910, 130551650, nt5c2b (130552608), nt5c2a (130558846), 130559346, 130559507, nt5c1ab (130560010), nt5c1aa (130567498), 130569349; 5'-nucleotidase: nt5e (130565585).
  Xanthosine <=> Xanthine. Xanthosine + Orthophosphate <=> Xanthine + alpha-D-Ribose 1-phosphate (R02297, EC 2.4.2.1). Catalysed by purine-nucleoside phosphorylase: pnp5b (130553823), pnp5a (130554699), pnp4b (130558261), pnp6 (130562779), pnp4a (130571555).
  AMP <=> ADP. Nucleoside triphosphate + AMP <=> NDP + ADP (R00333, EC 2.7.4.10). Catalysed by nucleoside-triphosphate--adenylate kinase: ak3 (130546126).
  L-Asparagine <=> L-Aspartate. L-Asparagine + H2O <=> L-Aspartate + Ammonia (R00485, EC 3.5.1.1). Catalysed by L-asparaginase / beta-aspartyl-peptidase: asrgl1 (130559056), si:dkey-103j14.5 (130559586).
  Sulfate <=> Adenylyl sulfate. ATP + Sulfate <=> Diphosphate + Adenylyl sulfate (R00529, EC 2.7.7.4). Catalysed by 3'-phosphoadenosine 5'-phosphosulfate synthase: papss1 (130553564), papss2a (130560804), papss2b (130569138).
  L-Asparagine <=> L-Aspartate. ATP + L-Aspartate + L-Glutamine + H2O <=> AMP + Diphosphate + L-Asparagine + L-Glutamate (R00578, EC 6.3.5.4). Catalysed by asparagine synthase (glutamine-hydrolysing): 130553724, asns (130567412).
  N-Acetylornithine <=> L-Ornithine. N-Acetylornithine + H2O <=> Acetate + L-Ornithine (R00669, EC 3.5.1.14). Catalysed by aminoacylase: 130549214.
  (S)-Lactate <=> Pyruvate. (S)-Lactate + NAD+ <=> Pyruvate + NADH + H+ (R00703, EC 1.1.1.27). Catalysed by L-lactate dehydrogenase: ldhba (130548151), ldhbb (130550099), ldha (130551613).
  Ethanol <=> Acetaldehyde. Ethanol + NADP+ <=> Acetaldehyde + NADPH + H+ (R00746, EC 1.1.1.2). Catalysed by alcohol dehydrogenase (NADP+): akr1a1b (130557052), akr1a1a (130563705).
  Ethanol <=> Acetaldehyde. Ethanol + NAD+ <=> Acetaldehyde + NADH + H+ (R00754, EC 1.1.1.1). Catalysed by S-(hydroxymethyl)glutathione dehydrogenase / alcohol dehydrogenase: 130559013, adh5 (130563927), 130563971, 130563972.
  5-Phosphoribosylamine <=> 5-Phospho-alpha-D-ribose 1-diphosphate. 5-Phosphoribosylamine + Diphosphate + L-Glutamate <=> L-Glutamine + 5-Phospho-alpha-D-ribose 1-diphosphate + H2O (R01072, EC 2.4.2.14). Catalysed by amidophosphoribosyltransferase: ppat (130565426).
  L-Leucine <=> 4-Methyl-2-oxopentanoate. L-Leucine + 2-Oxoglutarate <=> 4-Methyl-2-oxopentanoate + L-Glutamate (R01090, EC 2.6.1.42). Catalysed by branched-chain amino acid aminotransferase: bcat1, bcat2.
  Butanoyl-CoA <=> Crotonoyl-CoA. Butanoyl-CoA + FAD <=> FADH2 + Crotonoyl-CoA (R01175, EC 1.3.3.6, 1.3.8.1, 1.3.8.7). Catalysed by acyl-CoA oxidase: acox3, acox1; butyryl-CoA dehydrogenase: acads (130546270); acyl-CoA dehydrogenase: acadm (130554431); short-chain 2-methylacyl-CoA dehydrogenase: acadsb (130569405).
  alpha-D-Glucose <=> beta-D-Glucose (R01602, EC 5.1.3.3). Catalysed by aldose 1-epimerase: galm (130559395).
  beta-D-Glucose <=> beta-D-Glucose 6-phosphate. ATP + beta-D-Glucose <=> ADP + beta-D-Glucose 6-phosphate (R01600, EC 2.7.1.1, 2.7.1.2). Catalysed by hexokinase: hkdc1, hk1, hk2; glucokinase: gck.
  beta-D-Glucose <=> beta-D-Glucose 6-phosphate. beta-D-Glucose + ADP <=> beta-D-Glucose 6-phosphate + AMP (R09086, EC 2.7.1.147). Catalysed by ADP-dependent glucokinase: adpgk (130549663), adpgk2 (130560206).
  alpha-D-Glucose <=> alpha-D-Glucose 6-phosphate. ATP + alpha-D-Glucose <=> ADP + alpha-D-Glucose 6-phosphate (R01786, EC 2.7.1.1, 2.7.1.2). Catalysed by hexokinase: hkdc1, hk1, hk2; glucokinase: gck.
  (S)-3-Hydroxybutanoyl-CoA <=> Acetoacetyl-CoA. (S)-3-Hydroxybutanoyl-CoA + NAD+ <=> Acetoacetyl-CoA + NADH + H+ (R01975, EC 1.1.1.35). Catalysed by 3-hydroxyacyl-CoA dehydrogenase: hadh (130552709); enoyl-CoA hydratase / 3-hydroxyacyl-CoA dehydrogenase / 3,2-trans-enoyl-CoA isomerase: ehhadh (130556176).
  2-Hexaprenyl-3-methyl-5-hydroxy-6-methoxy-1,4-benzoquinone <=> Ubiquinone-6. 2-Hexaprenyl-3-methyl-5-hydroxy-6-methoxy-1,4-benzoquinone + S-Adenosyl-L-methionine <=> Ubiquinone-6 + S-Adenosyl-L-homocysteine (R02175, EC 2.1.1.64). Catalysed by polyprenyldihydroxybenzoate methyltransferase / 3-demethylubiquinol 3-O-methyltransferase: coq3.
  Bilirubin <=> Bilirubin beta-diglucuronide. 2 UDP-glucuronate + Bilirubin <=> 2 UDP + Bilirubin beta-diglucuronide (R02389, EC 2.4.1.17). Catalysed by glucuronosyltransferase: ugt5d1 (130546362), 130546753, 130548648, 130551568, 130551569, ugt5a1 (130551709), 130551710, 130552493, 130552494, 130552495, 130552533, 130555252, 130555585, 130555586, 130555587, 130555588, 130560119, ugt5f1 (130562976), 130565042, 130566538, ugt5e1 (130568300), ugt1b1 (130571112), 130571114, 130571653.
  Bilirubin beta-diglucuronide <=> D-Urobilinogen. Bilirubin beta-diglucuronide + 2 H2O + 3 Reduced acceptor <=> D-Urobilinogen + 2 D-Glucuronate + 3 Acceptor (R04979, EC 3.2.1.31). Catalysed by beta-glucuronidase: gusb (130549605).
  Bilirubin <=> Biliverdin. Bilirubin + NAD+ <=> Biliverdin + NADH + H+ (R02391, EC 1.3.1.24). Catalysed by biliverdin reductase: blvra (130554769); biliverdin reductase / flavin reductase: blvrb (130562861).
  Bilirubin <=> Biliverdin. Bilirubin + NADP+ <=> Biliverdin + NADPH + H+ (R02393, EC 1.3.1.24). Catalysed by biliverdin reductase: blvra; biliverdin reductase / flavin reductase: blvrb.
  Prunasin <=> Mandelonitrile. Prunasin + H2O <=> Mandelonitrile + D-Glucose (R02558, EC 3.2.1.21). Catalysed by beta-glucosidase: gba3.
  Long-chain acyl-CoA <=> Long-chain fatty acid. Long-chain acyl-CoA + H2O <=> Long-chain fatty acid + CoA (R09450, EC 3.1.2.2). Catalysed by acyl-coenzyme A thioesterase 1/2/4: acot20 (130565597); acyl-coenzyme A thioesterase THEM4: them4 (130557419); acyl-coenzyme A thioesterase 7: acot7 (130549590).
  Long-chain acyl-CoA <=> Long-chain alcohol. Long-chain acyl-CoA + 2 NADPH + 2 H+ <=> Long-chain alcohol + 2 NADP+ + CoA (R10104, EC 1.2.1.84). Catalysed by alcohol-forming fatty acyl-CoA reductase: si:dkey-97m3.1 (130547884), 130550373, far1 (130551850).
  Prunasin <=> Amygdalin. Prunasin + D-Glucose <=> Amygdalin + H2O (R02985, EC 3.2.1.21). Catalysed by beta-glucosidase: gba3.
  (S)-3-Hydroxybutanoyl-CoA <=> Crotonoyl-CoA. (S)-3-Hydroxybutanoyl-CoA <=> Crotonoyl-CoA + H2O (R03026, EC 4.2.1.17). Catalysed by enoyl-CoA hydratase: echs1 (130559179); enoyl-CoA hydratase / 3-hydroxyacyl-CoA dehydrogenase / 3,2-trans-enoyl-CoA isomerase: ehhadh; enoyl-CoA hydratase / long-chain 3-hydroxyacyl-CoA dehydrogenase: hadhab (130560178), hadhaa (130566310).
  (S)-2-Methylbutanoyl-CoA <=> 2-Methylbut-2-enoyl-CoA. (S)-2-Methylbutanoyl-CoA + Acceptor <=> 2-Methylbut-2-enoyl-CoA + Reduced acceptor (R03172, EC 1.3.8.1, 1.3.8.5, 1.3.8.7). Catalysed by butyryl-CoA dehydrogenase: acads; acyl-CoA dehydrogenase: acadm; short-chain 2-methylacyl-CoA dehydrogenase: acadsb.
  Links (S)-2-Methylbutanoyl-CoA and CoA. (S)-2-Methylbutanoyl-CoA + Enzyme N6-(dihydrolipoyl)lysine <=> CoA + [Dihydrolipoyllysine-residue (2-methylpropanoyl)transferase] S-(2-methylbutanoyl)dihydrolipoyllysine (R03174, EC 2.3.1.168). Catalysed by 2-oxoisovalerate dehydrogenase E2 component (dihydrolipoyl transacylase): dbt (130548786), 130554602.
  Lathosterol <=> 5alpha-Cholest-8-en-3beta-ol (R03353, EC 5.3.3.5). Catalysed by cholestenol Delta-isomerase: ebp.
  Calcidiol <=> Vitamin D3. Calcidiol + [Oxidized NADPH---hemoprotein reductase] + H2O <=> Vitamin D3 + [Reduced NADPH---hemoprotein reductase] + Oxygen (R03611, EC 1.14.14.24). Catalysed by vitamin D 25-hydroxylase: cyp2r1 (130564435).
  5-Phosphoribosylamine <=> 5'-Phosphoribosylglycinamide. ATP + 5-Phosphoribosylamine + Glycine <=> ADP + Orthophosphate + 5'-Phosphoribosylglycinamide (R04144, EC 6.3.4.13). Catalysed by phosphoribosylamine--glycine ligase / phosphoribosylglycinamide formyltransferase / phosphoribosylformylglycinamidine cyclo-ligase: gart (130553611).
  5'-Phosphoribosylglycinamide <=> 5'-Phosphoribosyl-N-formylglycinamide. 10-Formyltetrahydrofolate + 5'-Phosphoribosylglycinamide <=> Tetrahydrofolate + 5'-Phosphoribosyl-N-formylglycinamide (R04325, EC 2.1.2.2). Catalysed by phosphoribosylamine--glycine ligase / phosphoribosylglycinamide formyltransferase / phosphoribosylformylglycinamidine cyclo-ligase: gart.
  5'-Phosphoribosyl-N-formylglycinamide <=> 2-(Formamido)-N1-(5'-phosphoribosyl)acetamidine. ATP + 5'-Phosphoribosyl-N-formylglycinamide + L-Glutamine + H2O <=> ADP + Orthophosphate + 2-(Formamido)-N1-(5'-phosphoribosyl)acetamidine + L-Glutamate (R04463, EC 6.3.5.3). Catalysed by phosphoribosylformylglycinamidine synthase: pfas (130565767).
  2-(Formamido)-N1-(5'-phosphoribosyl)acetamidine <=> Aminoimidazole ribotide. ATP + 2-(Formamido)-N1-(5'-phosphoribosyl)acetamidine <=> ADP + Orthophosphate + Aminoimidazole ribotide (R04208, EC 6.3.3.1). Catalysed by phosphoribosylamine--glycine ligase / phosphoribosylglycinamide formyltransferase / phosphoribosylformylglycinamidine cyclo-ligase: gart.
  1-(5-Phospho-D-ribosyl)-5-amino-4-imidazolecarboxylate <=> Aminoimidazole ribotide. 1-(5-Phospho-D-ribosyl)-5-amino-4-imidazolecarboxylate <=> Aminoimidazole ribotide + CO2 (R04209, EC 4.1.1.21). Catalysed by phosphoribosylaminoimidazole carboxylase / phosphoribosylaminoimidazole-succinocarboxamide synthase: paics (130565424).
  1-(5-Phospho-D-ribosyl)-5-amino-4-imidazolecarboxylate <=> 1-(5'-Phosphoribosyl)-5-amino-4-(N-succinocarboxamide)-imidazole. ATP + 1-(5-Phospho-D-ribosyl)-5-amino-4-imidazolecarboxylate + L-Aspartate <=> ADP + Orthophosphate + 1-(5'-Phosphoribosyl)-5-amino-4-(N-succinocarboxamide)-imidazole (R04591, EC 6.3.2.6). Catalysed by phosphoribosylaminoimidazole carboxylase / phosphoribosylaminoimidazole-succinocarboxamide synthase: paics.
  1-(5'-Phosphoribosyl)-5-amino-4-(N-succinocarboxamide)-imidazole <=> 1-(5'-Phosphoribosyl)-5-amino-4-imidazolecarboxamide. 1-(5'-Phosphoribosyl)-5-amino-4-(N-succinocarboxamide)-imidazole <=> Fumarate + 1-(5'-Phosphoribosyl)-5-amino-4-imidazolecarboxamide (R04559, EC 4.3.2.2). Catalysed by adenylosuccinate lyase: adsl (130562181).
  1-(5'-Phosphoribosyl)-5-amino-4-imidazolecarboxamide <=> 1-(5'-Phosphoribosyl)-5-formamido-4-imidazolecarboxamide. 10-Formyltetrahydrofolate + 1-(5'-Phosphoribosyl)-5-amino-4-imidazolecarboxamide <=> Tetrahydrofolate + 1-(5'-Phosphoribosyl)-5-formamido-4-imidazolecarboxamide (R04560, EC 2.1.2.3). Catalysed by phosphoribosylaminoimidazolecarboxamide formyltransferase / IMP cyclohydrolase: atic.
  (2S,3S)-3-Hydroxy-2-methylbutanoyl-CoA <=> 2-Methylacetoacetyl-CoA. (2S,3S)-3-Hydroxy-2-methylbutanoyl-CoA + NAD+ <=> 2-Methylacetoacetyl-CoA + NADH + H+ (R04203, EC 1.1.1.178, 1.1.1.35). Catalysed by 3-hydroxyacyl-CoA dehydrogenase: hadh; enoyl-CoA hydratase / 3-hydroxyacyl-CoA dehydrogenase / 3,2-trans-enoyl-CoA isomerase: ehhadh; 3-hydroxyacyl-CoA dehydrogenase / 3-hydroxy-2-methylbutyryl-CoA dehydrogenase: hsd17b10 (130544981).
  (2S,3S)-3-Hydroxy-2-methylbutanoyl-CoA <=> 2-Methylbut-2-enoyl-CoA. (2S,3S)-3-Hydroxy-2-methylbutanoyl-CoA <=> 2-Methylbut-2-enoyl-CoA + H2O (R04204, EC 4.2.1.17). Catalysed by enoyl-CoA hydratase: echs1; enoyl-CoA hydratase / 3-hydroxyacyl-CoA dehydrogenase / 3,2-trans-enoyl-CoA isomerase: ehhadh; enoyl-CoA hydratase / long-chain 3-hydroxyacyl-CoA dehydrogenase: hadhab, hadhaa.
  Lathosterol <=> 7-Dehydrocholesterol. Lathosterol + 2 Ferrocytochrome b5 + Oxygen + 2 H+ <=> 7-Dehydrocholesterol + 2 Ferricytochrome b5 + 2 H2O (R07215, EC 1.14.19.20). Catalysed by Delta7-sterol 5-desaturase: sc5d.
  1,7-Dimethylxanthine <=> 1,7-Dimethyluric acid. 1,7-Dimethylxanthine + Oxygen + H2O <=> 1,7-Dimethyluric acid + Hydrogen peroxide (R07977, EC 1.17.3.2). Catalysed by xanthine dehydrogenase/oxidase: xdh (130560253).
  alpha-D-Glucose <=> alpha-D-Glucose 6-phosphate. alpha-D-Glucose + ADP <=> alpha-D-Glucose 6-phosphate + AMP (R09085, EC 2.7.1.147). Catalysed by ADP-dependent glucokinase: adpgk, adpgk2.
  Very-long-chain (3R)-3-hydroxyacyl-CoA <=> Very-long-chain 3-oxoacyl-CoA. Very-long-chain (3R)-3-hydroxyacyl-CoA + NADP+ <=> Very-long-chain 3-oxoacyl-CoA + NADPH + H+ (R10826, EC 1.1.1.330). Catalysed by 17beta-estradiol 17-dehydrogenase / very-long-chain 3-oxoacyl-CoA reductase: hsd20b2 (130548560), hsd17b12a (130551630), hsd17b12b (130558986).
  Very-long-chain (3R)-3-hydroxyacyl-CoA <=> Very-long-chain trans-2,3-dehydroacyl-CoA. Very-long-chain (3R)-3-hydroxyacyl-CoA <=> Very-long-chain trans-2,3-dehydroacyl-CoA + H2O (R10827, EC 4.2.1.134). Catalysed by very-long-chain (3R)-3-hydroxyacyl-CoA dehydratase: hacd1 (130553416), hacd2 (130555468), hacd3 (130562409).
  Very-long-chain trans-2,3-dehydroacyl-CoA <=> Very-long-chain acyl-CoA. Very-long-chain acyl-CoA + NADP+ <=> Very-long-chain trans-2,3-dehydroacyl-CoA + NADPH + H+ (R10828, EC 1.3.1.93). Catalysed by very-long-chain enoyl-CoA reductase: tecrl2a (130547110), tecrb (130553215), tecrl2b (130554102), tecra (130561021).
  UDP-glucose <=> D-Glucose 1-phosphate. UDP-glucose + H2O <=> UMP + D-Glucose 1-phosphate (R00287, EC 3.6.1.9). Catalysed by ectonucleotide pyrophosphatase/phosphodiesterase family member 1/3: enpp1 (130566371), 130567310.
  UDP-glucose <=> D-Glucose 1-phosphate. UTP + D-Glucose 1-phosphate <=> Diphosphate + UDP-glucose (R00289, EC 2.7.7.9). Catalysed by UTP--glucose-1-phosphate uridylyltransferase: ugp2a (130553451), ugp2b (130560380).
  UDP-glucose <=> Amylose. UDP-glucose + Amylose <=> UDP + Amylose (R00292, EC 2.4.1.11). Catalysed by glycogen synthase: gys2 (130547997), gys1 (130562125); glycogenin: gyg1b (130547458), gyg2 (130552383), gyg1a (130554631).
  D-Fructose <=> D-Fructose 6-phosphate. ATP + D-Fructose <=> ADP + D-Fructose 6-phosphate (R00760, EC 2.7.1.1). Catalysed by hexokinase: hkdc1, hk1, hk2.
  Sucrose <=> D-Fructose. Sucrose + H2O <=> D-Fructose + D-Glucose (R00801, EC 3.2.1.20). Catalysed by maltase-glucoamylase: si (130562577); lysosomal alpha-glucosidase: gaa2 (130553631), gaa (130561401); neutral alpha-glucosidase C: ganc (130560048).
  (S)-3-Methyl-2-oxopentanoic acid + Enzyme N6-(lipoyl)lysine <=> [Dihydrolipoyllysine-residue (2-methylpropanoyl)transferase] S-(2-methylbutanoyl)dihydrolipoyllysine + CO2 (R04225, EC 1.2.4.4). Catalysed by 2-oxoisovalerate dehydrogenase E1 component subunit alpha: bckdha (130562768).
  Episterol + 2 Ferrocytochrome b5 + Oxygen + 2 H+ <=> 5,7,24(28)-Ergostatrienol + 2 Ferricytochrome b5 + 2 H2O (R07505). Catalysed by Delta7-sterol 5-desaturase: sc5d.
  Enzyme N6-(dihydrolipoyl)lysine + NAD+ <=> Enzyme N6-(lipoyl)lysine + NADH + H+ (R07618, EC 1.8.1.4). Catalysed by dihydrolipoyl dehydrogenase: dldh.

[Other genes on the map]
  pdhx (130550963): dihydrolipoamide dehydrogenase-binding protein of pyruvate dehydrogenase complex [K13997]
  bpnt2 (130554865): Golgi-resident PAP phosphatase [K15759; EC 3.1.3.7]

[Modules complete in this genome]
  C10-C20 isoprenoid biosynthesis, non-plant eukaryotes (M00367)
  C5 isoprenoid biosynthesis, mevalonate pathway (M00095)
